Sphingolipid metabolism in Agathobacter rectalis DSM 17629
Subsystem of 657318.4 (emmamglass/Bacterial_Pathogens_GENRE_Database), a genome-scale metabolic model of Agathobacter rectalis DSM 17629. It holds 4 reactions and 9 genes.
The model file names no subsystems; reactions are grouped by the subsystem or pathway that their identifiers have in BiGG, VMH, KEGG or MetaCyc, so a group may be only a fragment of its pathway.
Identifiers like ert:EUR_16880 are KEGG genes, often of other species, which seem to stand in for this genome's matching genes.

- LacCer + H2O <=> alpha-D-Galactose + Glucocerebroside in the cytosol. R06099 (EC 3.2.1.23), encoded by ert:EUR_16880 or ert:EUR_16870 or ert:EUR_16730 or ert:EUR_23330 or fmg:HYN48_03960 or lacs:H4075_15315.
- Sulfatide + H2O <=> Cerebroside + Sulfate + H+ in the cytosol. Sulfatide sulfohydrolase (EC 3.1.6.1, 3.1.6.8), encoded by vir:X953_15095.
- Digalactosylceramide + H2O <=> beta D-Galactose + Cerebroside in the cytosol. Digalactosylceramide galactohydrolase (EC 3.2.1.22), encoded by ert:EUR_01350.
- Cerebroside + 5-acetamido-3,5-dideoxy-D-glycero-beta-D-galacto-non-2-ulopyranosonate <=> GM4 + H2O in the cytosol. Acylneuraminyl hydrolase (EC 3.2.1.18), encoded by dfe:Dfer_3517.

Genes: ert:EUR_16880, ert:EUR_16870, ert:EUR_16730, ert:EUR_23330, fmg:HYN48_03960, lacs:H4075_15315, vir:X953_15095, ert:EUR_01350, dfe:Dfer_3517